AGORA2 Bacteroides ovatus CL02T12C04: Folate metabolism
Organism: Bacteroides ovatus CL02T12C04
31 reactions and 43 genes.

1. 4-amino-4-deoxychorismate synthase (ADCS), EC 2.6.1.85
   chorismate + L-glutamine → 4-amino-4-deoxychorismate + L-glutamate  (cytosol)
   Genes: 997885.3.107_21.peg or 997885.3.518_22.peg
   MetaNetX MNXR30623

2. 4-aminobenzoate synthase (ADCL), EC 4.1.3.38
   4-amino-4-deoxychorismate → 4-Aminobenzoate + proton + Pyruvate  (cytosol)
   Genes: 997885.3.519.peg
   MetaNetX MNXR467

3. dihydropteroate synthase (DHPS), EC 2.5.1.15
   2-Amino-4-hydroxy-6-hydroxymethyl-7,8-dihydropteridine + 4-Aminobenzoate → Dihydropteroate + Water  (cytosol)
   Genes: (WP_044919120.1 or HMPREF1069_RS20875) or WP_004307950.1
   MetaNetX MNXR1587

4. dihydrofolate synthase (DHFS), EC 6.3.2.12
   ATP + Dihydropteroate + L-glutamate → ADP + 7,8-Dihydrofolate + proton + hydrogenphosphate  (cytosol)
   Genes: 997885.3.3198_11_19.peg
   MetaNetX MNXR32670

5. dihydrofolate reductase (DHFOR2), EC 1.5.1.3
   7,8-Dihydrofolate + Nicotinamide adenine dinucleotide phosphate ⇌ Folate + Nicotinamide adenine dinucleotide phosphate - reduced  (cytosol)
   Genes: Bovatus_RS09290 [WP_004301099.1] or HMPREF1069_RS18635 or HMPREF1069_RS09045 or Bovatus_RS16585 [WP_004298088.1] or HMPREF1069_RS28175
   MetaNetX MNXR2269

6. Dihydrofolate Reductase (DHFR), EC 1.5.1.3
   7,8-Dihydrofolate + proton + Nicotinamide adenine dinucleotide phosphate - reduced ⇌ Nicotinamide adenine dinucleotide phosphate + 5,6,7,8-Tetrahydrofolate  (cytosol)
   Genes: 997885.3.1897_12.peg or 997885.3.3925_12.peg or 997885.3.5940_12.peg
   Rhea 15012; KEGG R00939; MetaNetX MNXR97401

7. 5-Formyltetrahydrofolate:L-glutamate N-formiminotransferase (5MTHFGLUNFT)
   5-formyltetrahydrofolate(2-) + L-glutamate ⇌ proton + N-Formyl-L-glutamate + 5,6,7,8-Tetrahydrofolate  (cytosol)
   Genes: HMPREF1069_RS30055 or fmt [WP_008776731.1]

8. TetrahydrofolateL-glutamate gamma-ligase (ADP-forming) (FPGS_tm), EC 6.3.2.17
   ATP + L-glutamate + 5,6,7,8-Tetrahydrofolate → ADP + proton + hydrogenphosphate + Tetrahydrofolyl-[Glu](2)  (cytosol)
   Genes: 997885.3.3198_11_19.peg
   MetaNetX MNXR82872

9. Formate-Tetrahydrofolate Ligase (FTHFL), EC 6.3.2.17
   ATP + Formate + 5,6,7,8-Tetrahydrofolate → 10-Formyltetrahydrofolate + ADP + hydrogenphosphate  (cytosol)
   Genes: HMPREF1069_RS01995 or WP_004318103.1
   MetaNetX MNXR2319

10. Folylpolyglutamate Synthetase (10Fthf) (FPGS7), EC 6.3.2.17
   10-Formyltetrahydrofolate + ATP + 4 L-glutamate → 10-formyltetrahydrofolate-[Glu](5) + ADP + 3 Water + proton + hydrogenphosphate  (cytosol)
   Genes: HMPREF1069_RS15180 and (HMPREF1069_RS15180 or WP_004303885.1)
   MetaNetX MNXR81305

11. formyltetrahydrofolate deformylase (FTHFD), EC 3.5.1.10
   10-Formyltetrahydrofolate + Water → Formate + proton + 5,6,7,8-Tetrahydrofolate  (cytosol)
   Genes: purU [WP_004297049.1] or HMPREF1069_RS15445
   MetaNetX MNXR2317

12. Glutamate formiminotransferase (EC 2.1.2.5) @ Glutamate formyltransferase (GLUFORT)
   5-Formiminotetrahydrofolate + L-glutamate ⇌ N-Formimidoyl-L-glutamate + proton + 5,6,7,8-Tetrahydrofolate  (cytosol)
   Genes: (WP_004323668.1 or HMPREF1069_RS30920) or (fmt [WP_008776731.1] or HMPREF1069_RS30055)
   MetaNetX MNXR32839

13. Glycine Cleavage System (GLYCL), EC 2.1.2.10
   Glycine + Nicotinamide adenine dinucleotide + 5,6,7,8-Tetrahydrofolate → Carbon dioxide + 5,10-Methylenetetrahydrofolate + Nicotinamide adenine dinucleotide - reduced + Ammonium  (cytosol)
   Genes: purN [WP_004307440.1] or HMPREF1069_RS22455
   MetaNetX MNXR83036

14. methylenetetrahydrofolate reductase NADPH2 (METFR), EC 1.5.1.20
   5-Methyltetrahydrofolate + Nicotinamide adenine dinucleotide phosphate ⇌ 2 proton + 5,10-Methylenetetrahydrofolate + Nicotinamide adenine dinucleotide phosphate - reduced  (cytosol)
   Genes: HMPREF1069_RS14940
   MetaNetX MNXR3645

15. Methylenetetrahydrofolate Dehydrogenase (NADP) (MTHFD), EC 1.5.1.5
   5,10-Methylenetetrahydrofolate + Nicotinamide adenine dinucleotide phosphate ⇌ 5,10-Methenyltetrahydrofolate + Nicotinamide adenine dinucleotide phosphate - reduced  (cytosol)
   Genes: HMPREF1069_RS16690 and HMPREF1069_RS16690
   Rhea 22815; KEGG R01220; MetaNetX MNXR101749

16. aminomethyltransferase (FOMETR)
   5-formyltetrahydrofolate(2-) + proton ⇌ Water + 5,10-Methenyltetrahydrofolate  (cytosol)
   Genes: purN [WP_004307440.1] or HMPREF1069_RS22455
   MetaNetX MNXR2272

17. Formiminotetrahydrofolate Cyclodeaminase (Ec 4.3.1.4) (FORTHFC), EC 3.2.1.18
   5-Formiminotetrahydrofolate + 2 proton ⇌ 5,10-Methenyltetrahydrofolate + Ammonium  (cytosol)
   Genes: HMPREF1069_RS30930
   MetaNetX MNXR82885

18. Methenyltetrahydrofolate Cyclohydrolase (MTHFC), EC 3.5.4.9
   Water + 5,10-Methenyltetrahydrofolate ⇌ 10-Formyltetrahydrofolate + proton  (cytosol)
   Genes: (HMPREF1069_RS01995 or WP_004318103.1) or (HMPREF1069_RS16690 and HMPREF1069_RS16690)
   Rhea 23703; KEGG R01655; MetaNetX MNXR101748

19. rxn03005 (THFHL)
   N2-Formyl-N1-(5-phospho-D-ribosyl)glycinamide + 2 proton + 5,6,7,8-Tetrahydrofolate ⇌ N1-(5-Phospho-D-ribosyl)glycinamide + Water + 5,10-Methenyltetrahydrofolate  (cytosol)
   Genes: purN [WP_004307440.1] or HMPREF1069_RS22455

20. dihydropteroate synthase (FOLD3), EC 2.5.1.15
   2-Amino-4-hydroxy-6-hydroxymethyl-7,8-dihydropteridine diphosphate + 4-Aminobenzoate → Dihydropteroate + Diphosphate  (cytosol)
   Genes: 997885.3.4403.peg
   MetaNetX MNXR69004

21. alkaline phosphatase (Dihydroneopterin) (AKP1), EC 3.1.3.1
   7,8-dihydroneopterin 3-triphosphate(4-) + 3 Water → Dihydroneopterin + 2 proton + 3 hydrogenphosphate  (cytosol)
   Genes: HMPREF1069_RS12940 or Bovatus_RS22600 [WP_004301873.1] or HMPREF1069_RS20665 or Bovatus_RS18600 [WP_004299760.1]
   MetaNetX MNXR603

22. dihydroneopterin aldolase (DHNPA), EC 4.1.2.25
   Dihydroneopterin → 2-Amino-4-hydroxy-6-hydroxymethyl-7,8-dihydropteridine + glycolaldehyde  (cytosol)
   Genes: 997885.3.4089_7.peg
   MetaNetX MNXR1567

23. 2-amino-4-hydroxy-6-hydroxymethyldihydropteridine diphosphokinase (HPPK), EC 2.7.6.3
   2-Amino-4-hydroxy-6-hydroxymethyl-7,8-dihydropteridine + ATP → 2-Amino-4-hydroxy-6-hydroxymethyl-7,8-dihydropteridine diphosphate + AMP + proton  (cytosol)
   Genes: 997885.3.449.peg or 997885.3.4935.peg
   MetaNetX MNXR55638

24. Meso-diaminopimelate D-dehydrogenase (DAPMDH), EC 1.4.1.16
   meso-2,6-Diaminoheptanedioate + Water + Nicotinamide adenine dinucleotide phosphate ⇌ proton + L-2-Amino-6-oxopimelate + Nicotinamide adenine dinucleotide phosphate - reduced + Ammonium  (cytosol)
   Genes: 997885.3.3245.peg
   MetaNetX MNXR93769

25. Dihydroneopterin triphosphate pyrophosphatase (DNTPPA), EC 3.6.1.-
   7,8-dihydroneopterin 3-triphosphate(4-) + Water → Dihydroneopterin monophosphate + proton + Diphosphate  (cytosol)
   MetaNetX MNXR1717

26. Dihydroneopterin monophosphate dephosphorylase (DNMPPA), EC 3.6.1.-
   Dihydroneopterin monophosphate + Water → Dihydroneopterin + hydrogenphosphate  (cytosol)
   MetaNetX MNXR1716

27. 5-Formethyltetrahydrofolate Cyclo-Ligase (FTHFCL), EC 6.3.3.2
   5-formyltetrahydrofolate(2-) + ATP → ADP + 5,10-Methenyltetrahydrofolate + hydrogenphosphate  (cytosol)
   Genes: (WP_004320888.1 or HMPREF1069_RS13380) or guaA [WP_004299035.1]
   Rhea 10491; KEGG R02301; MetaNetX MNXR99668

28. GTP 7, 8-8, 9-Dihydrolase (r0120), EC 3.5.4.16
   GTP + Water → Formamidopyrimidine nucleoside triphosphate  (cytosol)
   Genes: HMPREF1069_RS29845
   MetaNetX MNXR2834

29. Formamidopyrimidine Nucleoside Triphosphate 7, 8-8, 9-Dihydrolase (r0775), EC 3.5.4.16
   Formamidopyrimidine nucleoside triphosphate + Water → 2,5-Diaminopyrimidine nucleoside triphosphate + Formate + proton  (cytosol)
   Genes: HMPREF1069_RS29845
   MetaNetX MNXR85297

30. GTP 7, 8-8, 9-Dihydrolase (r0777), EC 3.5.4.16
   2,5-Diaminopyrimidine nucleoside triphosphate → 2,5-Diamino-6-(5-triphosphoryl-3,4-trihydroxy-2-oxopentyl)- amino-4-oxopyrimidine  (cytosol)
   Genes: HMPREF1069_RS29845
   MetaNetX MNXR74388

31. 2-Amino-4-Hydroxy-6- (Erythro-1, 2, 3-Trihydroxypropyl) Dihydropteridine Triphosphate 7, 8-8, 9-Dihydrolase (r0708), EC 3.5.4.16
   7,8-dihydroneopterin 3-triphosphate(4-) + Water → 2,5-Diamino-6-(5-triphosphoryl-3,4-trihydroxy-2-oxopentyl)- amino-4-oxopyrimidine  (cytosol)
   Genes: HMPREF1069_RS29845
   MetaNetX MNXR74304